Alternate Carbon Metabolism in an organism or community that the file does not name
Subsystem of E. coli iJR904 (bioasp/meneco-pp), a genome-scale metabolic model of an organism or community that the file does not name. It holds 98 reactions.
The model file names no subsystems; reactions are grouped by the subsystem or pathway that their identifiers have in BiGG, VMH, KEGG or MetaCyc, so a group may be only a fragment of its pathway.

- (S)-Propane-1,2-diol [extraorganism] <=> (S)-Propane-1,2-diol [cytosol]. S-Propane-1,2-diol facilitated transport, no gene assigned.
- H+ + lald-L + NADH <=> (S)-Propane-1,2-diol + NAD+ in the cytosol. Lacaldehyde reductase (S-propane-1,2-diol forming) (EC 1.1.1.77), no gene assigned.
- 2-Dehydro-D-gluconate + H+ + NADH => D-Gluconate + NAD+ in the cytosol. 2-dehydro-D-gluconate reductase (NADH), no gene assigned.
- 5-Dehydro-D-gluconate + H+ + NADPH <=> NADP+ + D-Gluconate in the cytosol. 5-dehydro-D-gluconate reductase (EC 1.1.1, 1.1.1.69), no gene assigned.
- ATP C10H12N5O13P3 + D-Gluconate => ADP C10H12N5O10P2 + H+ + 6-Phospho-D-gluconate in the cytosol. Gluconokinase (EC 2.7.1.12), no gene assigned.
- 2-Dehydro-D-gluconate + H+ + NADPH => NADP+ + D-Gluconate in the cytosol. 2-dehydro-D-gluconate reductase (NADPH) (EC 1.1.1.215), no gene assigned.
- 2-Dehydro-L-gulonate + H+ + NADH => idon-L + NAD+ in the cytosol. 2-dehydro-L-gulonate reductase (NADH), no gene assigned.
- 5-Dehydro-D-gluconate + H+ + NADH <=> idon-L + NAD+ in the cytosol. L-idonate 5-dehydrogenase (EC 1.1.1.264, 1.1.1.366), no gene assigned.
- 2-Dehydro-L-gulonate + H+ + NADPH => NADP+ + idon-L in the cytosol. 2-dehydro-L-gulonate reductase (NADPH), no gene assigned.
- 3-hydroxycinnamic acid + H+ + NADH + O2 => 2,3-dihydroxicinnamic acid + H2O + NAD+ in the cytosol. 3-hydroxycinnamate hydroxylase (EC 1.14.13.127), no gene assigned.
- 3-(3-hydroxy-phenyl)propionate + H+ + NADH + O2 => H2O + NAD+ + 3-(2,3-Dihydroxyphenyl)propanoate in the cytosol. 3-(3-hydroxy-phenyl)propionate hydroxylase (EC 1.14.13.127), no gene assigned.
- 3-(2,3-Dihydroxyphenyl)propanoate + O2 => 2-Hydroxy-6-oxonona-2,4-diene-1,9-dioate in the cytosol. 2,3-dihydroxypheylpropionate 1,2-dioxygenase (EC 1.13.11.16), no gene assigned.
- H2O + 2-Hydroxy-6-oxonona-2,4-diene-1,9-dioate => Succinate + 2 H+ + 2-Oxopent-4-enoate in the cytosol. 2-hydroxy-6-ketonona-2,4-dienedioic acid hydrolase (EC 3.7.1.14), no gene assigned.
- H2O + 2-Oxopent-4-enoate => 4-Hydroxy-2-oxopentanoate in the cytosol. 2-oxopent-4-enoate hydratase (EC 4.2.1.80), no gene assigned.
- 4-Hydroxy-2-oxopentanoate => Pyruvate + Acetaldehyde in the cytosol. 4-hydroxy-2-oxopentanoate aldolase (EC 4.1.2, 4.1.2.n4, 4.1.3.39), no gene assigned.
- Acetaldehyde + H2O + NAD+ => Acetate + 2 H+ + NADH in the cytosol. Aldehyde dehydrogenase (acetaldehyde, NAD) (EC 1.2.1.3, 1.2.1.5), no gene assigned.
- Methylisocitrate <=> Pyruvate + Succinate in the cytosol. Methylisocitrate lyase (EC 4.1.3.30), no gene assigned.
- Propanoyl-CoA + Succinate => Succinyl-CoA + Propionate (n-C3:0) in the cytosol. Propanoyl-CoA: succinate CoA-transferase (EC 2.8.3.1), no gene assigned.
- ADP C10H12N5O10P2 + Propanoyl phosphate <=> ATP C10H12N5O13P3 + Propionate (n-C3:0) in the cytosol. Propionate kinase (EC 2.7.2.15), no gene assigned.
- ru5p-D <=> D-Arabinose 5-phosphate in the cytosol. Arabinose-5-phosphate isomerase (EC 5.3.1.13), no gene assigned.
- Arbutin 6-phosphate + H2O => D-Glucose 6-phosphate + Hydroquinone in the cytosol. Arbutin 6-phosphate glucohydrolase (EC 3.2.1.86), no gene assigned.
- D-Glucose 1-phosphate <=> D-Glucose 6-phosphate in the cytosol. Phosphoglucomutase (EC 5.4.2.2, 5.4.2.5, 5.4.2.8), no gene assigned.
- Acetoacetate + Acetyl-CoA => Acetate + Acetoacetyl-CoA in the cytosol. Acetyl-CoA:acetoacetyl-CoA transferase (EC 2.8.3.8, 2.8.3.9), no gene assigned.
- N-Acetylneuraminate => Pyruvate + N-Acetyl-D-mannosamine in the cytosol. N-Acetylneuraminate lyase (EC 4.1.3.3), no gene assigned.
- N-Acetyl-D-mannosamine + ATP C10H12N5O13P3 => ADP C10H12N5O10P2 + H+ + N-Acetyl-D-mannosamine 6-phosphate in the cytosol. N-acetyl-D-mannosamine kinase (EC 2.7.1.60), no gene assigned.
- D-Glyceraldehyde + H+ + NADH <=> NAD+ + Glycerol in the cytosol. Alcohol dehydrogenase (glycerol) (EC 1.1.1.21, 1.1.1.72), no gene assigned.
- Glycerol + NAD+ => H+ + Dihydroxyacetone + NADH in the cytosol. Glycerol dehydrogenase (EC 1.1.1.6), no gene assigned.
- Dihydroxyacetone + Phosphoenolpyruvate => Pyruvate + Dihydroxyacetone phosphate in the cytosol. Dihydroxyacetone phosphotransferase (EC 2.7.1.121), no gene assigned.
- L-Fuculose 1-phosphate <=> lald-L + Dihydroxyacetone phosphate in the cytosol. L-fuculose 1-phosphate aldolase (EC 4.1.2.17), no gene assigned.
- Glycerol 3-phosphate + NADP+ <=> H+ + NADPH + Dihydroxyacetone phosphate in the cytosol. Glycerol-3-phosphate dehydrogenase (NADP) (EC 1.1.1.94), no gene assigned.
- L-Rhamnulose 1-phosphate <=> lald-L + Dihydroxyacetone phosphate in the cytosol. Rhamnulose-1-phosphate aldolase (EC 4.1.2.19), no gene assigned.
- tagdp-D <=> Glyceraldehyde 3-phosphate + Dihydroxyacetone phosphate in the cytosol. Tagatose-bisphosphate aldolase (EC 4.1.2.40), no gene assigned.
- H2O + lald-L + NAD+ => 2 H+ + lac-L + NADH in the cytosol. Lactaldehyde dehydrogenase (EC 1.2.1.22), no gene assigned.
- D-Altronate => 2-Dehydro-3-deoxy-D-gluconate + H2O in the cytosol. Altronate hydrolase (EC 4.2.1.7), no gene assigned.
- 2-Dehydro-3-deoxy-D-gluconate + ATP C10H12N5O13P3 => ADP C10H12N5O10P2 + 2-Dehydro-3-deoxy-D-gluconate 6-phosphate + H+ in the cytosol. 2-dehydro-3-deoxygluconokinase (EC 2.7.1.178, 2.7.1.45), no gene assigned.
- arab-L <=> rbl-L in the cytosol. L-arabinose isomerase (EC 5.3.1.4, 5.3.1.5), no gene assigned.
- Acetyl-CoA + Butyrate (n-C4:0) => Acetate + Butanoyl-CoA in the cytosol. Acetyl-CoA:butyrate-CoA transferase (EC 2.8.3.8), no gene assigned.
- Butanoyl-CoA + FAD + H2O + NAD+ => H+ + FADH2 + Acetoacetyl-CoA + NADH in the cytosol. Fatty acid oxidation (Butanoyl-CoA ), no gene assigned.
- Trans-Cinnamate + H+ + NADH + O2 => NAD+ + Cis-3-(3-carboxyethenyl)-3,5-cyclohexadiene-1,2-diol in the cytosol. Cinnamate dioxygenase (EC 1.14.12.19), no gene assigned.
- Cis-3-(3-carboxyethenyl)-3,5-cyclohexadiene-1,2-diol + NAD+ => H+ + 2,3-dihydroxicinnamic acid + NADH in the cytosol. 2,3-dihydroxycinnamate dehydrogenase (EC 1.3.1.87), no gene assigned.
- 2-Dehydro-3-deoxy-D-galactonate + ATP C10H12N5O13P3 => ADP C10H12N5O10P2 + H+ + 2-Dehydro-3-deoxy-D-galactonate 6-phosphate in the cytosol. 2-dehydro-3-deoxygalactonokinase (EC 2.7.1.178, 2.7.1.58), no gene assigned.
- 2,5-diketo-D-gluconate + H+ + NADH => 5-Dehydro-D-gluconate + NAD+ in the cytosol. 2,5-diketo-D-gluconate reductase (NADH), no gene assigned.
- 5-Dehydro-D-gluconate + H+ + NADPH => NADP+ + idon-L in the cytosol. L-indonate 5-dehydrogenase (NADP) (EC 1.1.1.264), no gene assigned.
- 2,5-diketo-D-gluconate + H+ + NADPH => 5-Dehydro-D-gluconate + NADP+ in the cytosol. 2,5-diketo-D-gluconate reductase (NADPH) (EC 1.1.1, 1.1.1.215), no gene assigned.
- 2,3-Dioxo-L-gulonate + H+ + NADH => 3-Dehydro-L-gulonate + NAD+ in the cytosol. 2,3 dioxo-L-gulonate reductase (EC 1.1.1.130), no gene assigned.
- fuc-L <=> fcl-L in the cytosol. L-fucose isomerase (EC 5.3.1.3), no gene assigned.
- D-Glucosamine 6-phosphate + H2O => Ammonium + D-Fructose 6-phosphate in the cytosol. Glucosamine-6-phosphate deaminase (EC 3.5.99.6), no gene assigned.
- D-Mannitol 1-phosphate + NAD+ <=> H+ + D-Fructose 6-phosphate + NADH in the cytosol. Mannitol-1-phosphate 5-dehydrogenase (EC 1.1.1.17), no gene assigned.
- D-Mannose 6-phosphate <=> D-Fructose 6-phosphate in the cytosol. Mannose-6-phosphate isomerase (EC 5.3.1.8), no gene assigned.
- NAD+ + D-Sorbitol 6-phosphate <=> H+ + D-Fructose 6-phosphate + NADH in the cytosol. Sorbitol-6-phosphate dehydrogenase (EC 1.1.1.140), no gene assigned.
- galct-D => H2O + 5-Dehydro-4-deoxy-D-glucarate in the cytosol. Galactarate dehydratase (EC 4.2.1.42), no gene assigned.
- 5-Dehydro-4-deoxy-D-glucarate => Pyruvate + 2-Hydroxy-3-oxopropanoate in the cytosol. 5-dehydro-4-deoxyglucarate aldolase (EC 4.1.2.20), no gene assigned.
- H2O + Melibiose C12H22O11 => D-Galactose + glc-D in the cytosol. A-galactosidase (melibiose) (EC 3.2.1.22), no gene assigned.
- D-Glucuronate <=> D-Fructuronate in the cytosol. Glucuronate isomerase (D-glucuronate) (EC 5.3.1.12), no gene assigned.
- D-Mannonate + NAD+ <=> H+ + D-Fructuronate + NADH in the cytosol. Mannonate oxidoreductase (EC 1.1.1.57), no gene assigned.
- D-Galacturonate <=> D-Tagaturonate in the cytosol. Glucuronate isomerase (D-galacturonate) (EC 5.3.1.12), no gene assigned.
- D-Altronate + NAD+ <=> H+ + D-Tagaturonate + NADH in the cytosol. Tagaturonate reductase (EC 1.1.1.58), no gene assigned.
- H+ + Hydroxypyruvate + NADH => NAD+ + (R)-Glycerate in the cytosol. Hydroxypyruvate reductase (NADH) (EC 1.1.1.26, 1.1.1.29, 1.1.1.81), no gene assigned.
- H+ + Hydroxypyruvate + NADPH => NADP+ + (R)-Glycerate in the cytosol. Hydroxypyruvate reductase (NADPH) (EC 1.1.1, 1.1.1.79, 1.1.1.81), no gene assigned.
- 3-keto-L-gulonate-6-phosphate + H+ => CO2 + xu5p-L in the cytosol. 3-keto-L-gulonate 6-phosphate decarboxylase (EC 4.1.1.85), no gene assigned.
- xu5p-L => ru5p-L in the cytosol. L-xylulose 5-phosphate 3-epimerase (EC 5.-.-.-, 5.1.3.22), no gene assigned.
- ru5p-L <=> xu5p-D in the cytosol. L-ribulose-phosphate 4-epimerase (EC 5.1.3.4), no gene assigned.
- H2O + Lactose C12H22O11 => D-Galactose + glc-D in the cytosol. B-galactosidase (EC 3.2.1.108, 3.2.1.23), no gene assigned.
- H2O + Maltotriose C18H32O16 => glc-D + Maltose C12H22O11 in the cytosol. Maltodextrin glucosidase (maltotriose) (EC 3.2.1.20), no gene assigned.
- Maltose C12H22O11 + Maltotriose C18H32O16 => Maltotetraose + glc-D in the cytosol. Amylomaltase (maltotriose) (EC 2.4.1.25), no gene assigned.
- Maltose C12H22O11 + Maltotetraose => glc-D + Maltopentaose in the cytosol. Amylomaltase (maltotetraose) (EC 2.4.1.25), no gene assigned.
- H2O + Maltopentaose => Maltotetraose + glc-D in the cytosol. Maltodextrin glucosidase (maltopentaose) (EC 3.2.1.20, 3.2.1.74), no gene assigned.
- Maltopentaose + Phosphate <=> D-Glucose 1-phosphate + Maltotetraose in the cytosol. Maltodextrin phosphorylase (maltopentaose) (EC 2.4.1.1), no gene assigned.
- Maltohexaose + Phosphate <=> D-Glucose 1-phosphate + Maltopentaose in the cytosol. Maltodextrin phosphorylase (maltohexaose) (EC 2.4.1.1), no gene assigned.
- Maltoheptaose + Phosphate <=> Maltohexaose + D-Glucose 1-phosphate in the cytosol. Maltodextrin phosphorylase (maltoheptaose) (EC 2.4.1.1), no gene assigned.
- Alpha-D-Galactose 1-phosphate + UDPglucose <=> D-Glucose 1-phosphate + UDPgalactose in the cytosol. UDPglucose--hexose-1-phosphate uridylyltransferase (EC 2.7.7.12), no gene assigned.
- UDPglucose <=> UDPgalactose in the cytosol. UDPglucose 4-epimerase (EC 5.1.3.2), no gene assigned.
- Maltose C12H22O11 + Maltohexaose => glc-D + Maltoheptaose in the cytosol. Amylomaltase (maltohexaose) (EC 2.4.1.25), no gene assigned.
- H2O + Maltoheptaose => Maltohexaose + glc-D in the cytosol. Maltodextrin glucosidase (maltoheptaose) (EC 3.2.1.20), no gene assigned.
- H2O + Maltohexaose => glc-D + Maltopentaose in the cytosol. Maltodextrin glucosidase (maltohexaose) (EC 3.2.1.20), no gene assigned.
- (R)-Methylmalonyl-CoA <=> (S)-Methylmalonyl-CoA in the cytosol. Methylmalonyl-CoA epimerase (EC 5.1.99.1), no gene assigned.
- H+ + (S)-Methylmalonyl-CoA => CO2 + Propanoyl-CoA in the cytosol. Methylmalonyl-CoA decarboxylase (EC 4.1.1.41, 4.1.1.9), no gene assigned.
- H2O + Oxaloacetate + Propanoyl-CoA => H+ + 2-Methylcitrate + CoA in the cytosol. 2-methylcitrate synthase (EC 2.3.3.5), no gene assigned.
- 2-Methylcitrate => H2O + Cis-2-Methylaconitate in the cytosol. 2-methylcitrate dehydratase (EC 4.2.1.79), no gene assigned.
- Phosphate + Propanoyl-CoA => Propanoyl phosphate + CoA in the cytosol. Phosphate acetyltransferase (EC 2.3.1.222, 2.3.1.8), no gene assigned.
- D-Mannonate => 2-Dehydro-3-deoxy-D-gluconate + H2O in the cytosol. D-mannonate hydrolyase (EC 4.2.1.8), no gene assigned.
- 2-Oxobutanoate + CoA => Propanoyl-CoA + Formate in the cytosol. 2-Oxobutanoate formate lyase (EC 2.3.1, 2.3.1.54), no gene assigned.
- ATP C10H12N5O13P3 + CoA + Phenylacetic acid => Diphosphate + AMP C10H12N5O7P + Phenylacetyl-CoA in the cytosol. Phenylacetate-CoA ligase (EC 6.2.1.30), no gene assigned.
- 2-Phosphoglycolate + H2O => Phosphate + Glycolate C2H3O3 in the cytosol. Phosphoglycolate phosphatase (EC 3.1.3.18), no gene assigned.
- Glycolate C2H3O3 + Ubiquinone-8 => Glyoxylate + Ubiquinol-8 in the cytosol. Glycolate oxidase, no gene assigned.
- Glycolate C2H3O3 + Menaquinone 8 => Menaquinol 8 + Glyoxylate in the cytosol. Glycolate oxidase, no gene assigned.
- 2-Demethylmenaquinone 8 + Glycolate C2H3O3 => 2-Demethylmenaquinol 8 + Glyoxylate in the cytosol. Glycolate oxidase, no gene assigned.
- D-Mannose 1-phosphate <=> D-Mannose 6-phosphate in the cytosol. Phosphomannomutase (EC 5.4.2.8), no gene assigned.
- Alpha-D-Ribose 1-phosphate <=> Alpha-D-Ribose 5-phosphate in the cytosol. Phosphopentomutase (EC 5.4.2, 5.4.2.2, 5.4.2.7), no gene assigned.
- 2-Deoxy-D-ribose 1-phosphate <=> 2-Deoxy-D-ribose 5-phosphate in the cytosol. Phosphopentomutase 2 (deoxyribose) (EC 5.4.2.7), no gene assigned.
- 2-Deoxy-D-ribose 5-phosphate => Acetaldehyde + Glyceraldehyde 3-phosphate in the cytosol. Deoxyribose-phosphate aldolase (EC 4.1.2.4), no gene assigned.
- H+ + NADH + O2 + Phenylpropanoate => Cis-3-(3-carboxyethyl)-3,5-cyclohexadiene-1,2-diol + NAD+ in the cytosol. Phenylpropanoate Dioxygenase (EC 1.14.12.19), no gene assigned.
- Cis-3-(3-carboxyethyl)-3,5-cyclohexadiene-1,2-diol + NAD+ => H+ + 3-(2,3-Dihydroxyphenyl)propanoate + NADH in the cytosol. 2,3-dihydroxyphenylpropionate dehydrogenase (EC 1.3.1.87), no gene assigned.
- L-Rhamnose <=> L-Rhamnulose in the cytosol. L-rhamnose isomerase (EC 5.3.1.14), no gene assigned.
- tartr-L => H2O + Oxaloacetate in the cytosol. L(+)-tartrate dehydratase (EC 4.2.1.32), no gene assigned.
- 2-Oxoglutarate + O2 + Taurine C2H7NO3S => Sulfite + CO2 + Succinate + H+ + Aminoacetaldehyde in the cytosol. Taurine dioxygenase (EC 1.14.11.17), no gene assigned.
- H2O + Alpha,alpha'-Trehalose 6-phosphate => D-Glucose 6-phosphate + glc-D in the cytosol. Trehalose-6-phosphate hydrolase (EC 3.2.1.122, 3.2.1.93), no gene assigned.
- H2O + Alpha,alpha'-Trehalose 6-phosphate => Phosphate + Trehalose in the cytosol. Trehalose-phosphatase (EC 3.1.3.12), no gene assigned.